A KEGG organism pathway
Organism: Rhodococcus sp. JVH1 (Prokaryotes > Bacteria > Actinomycetota > Rhodococcus)
Projected from a reference pathway through KEGG orthologs, so not all of it need apply to this organism.
Only part of this genome's gene assignments is listed here.

[Reactions]
- Formaldehyde => Formate. 2 Formaldehyde + H2O <=> Formate + Methanol (R00614, EC 1.2.98.1). Catalysed by formaldehyde dismutase / methanol dehydrogenase: mdo (JVH1_06045).
- Chloroacetaldehyde => Chloroacetic acid. Chloroacetaldehyde + NAD+ + H2O <=> Chloroacetic acid + NADH + H+ (R05286, EC 1.2.1.3). Catalysed by aldehyde dehydrogenase (NAD+): JVH1_10395.
- Chloroacetic acid => Glycolate. Chloroacetic acid + H2O <=> Glycolate + Hydrochloric acid (R05287, EC 3.8.1.2). Catalysed by 2-haloacid dehalogenase: JVH1_36315.
- trans-3-Chloroallyl aldehyde => trans-3-Chloroacrylic acid. trans-3-Chloroallyl aldehyde + H2O <=> trans-3-Chloroacrylic acid + 2 H+ (R05237, EC 1.2.1.3). Catalysed by aldehyde dehydrogenase (NAD+): JVH1_10395.
- cis-3-Chloroallyl aldehyde => cis-3-Chloroacrylic acid. cis-3-Chloroallyl aldehyde + H2O <=> cis-3-Chloroacrylic acid + 2 H+ (R05238, EC 1.2.1.3). Catalysed by aldehyde dehydrogenase (NAD+): JVH1_10395.

The pathway described above: Chloroalkane and chloroalkene degradation - Rhodococcus sp. JVH1
KEGG pathway rhoj00625
Class: Metabolism > Xenobiotics biodegradation and metabolism
